AGORA 1.03 Lactobacillus iners DSM 13335: Cholesterol metabolism
Organism: Lactobacillus iners DSM 13335
3 reactions and 2 genes.

- Dimethylallyl diphosphate + Isopentenyl diphosphate → Geranyl diphosphate + Diphosphate in the cytosol. Dimethylallyltranstransferase (EC 2.5.1.1), encoded by unknown genes and g.2008.peg.860 and unknown gene.
- Geranyl diphosphate + Isopentenyl diphosphate → Farnesyl diphosphate + Diphosphate in the cytosol. Geranyltranstransferase (EC 2.5.1.10), encoded by (g.2008.peg.860 and unknown genes or g.2008.peg.860.
- Farnesyl diphosphate + Isopentenyl diphosphate → Diphosphate + trans,trans,cis-Geranylgeranyl diphosphate in the cytosol. Farnesyltranstransferase (Trans, Trans, Cis-Geranylgeranyl Diphosphate-Generating) (EC 2.5.1.-), encoded by g.2008.peg.48.